Lactobacillus rhamnosus strain 541_LRHA (Tjmoutinho/Lactobacillus): Pentose phosphate pathway
Organism: Lacticaseibacillus rhamnosus
18 reactions and 25 genes.
The model file names no subsystems; reactions are grouped by the subsystem or pathway that their identifiers have in BiGG, VMH, KEGG or MetaCyc, so a group may be only a fragment of its pathway.

1. beta-D-Glucose:NAD+ 1-oxoreductase, EC 1.1.1.118, 1.1.1.47
   NAD + beta-D-Glucose ⇌ NADH + H+ + Gluconolactone  (cytosol)
   Genes: 47715__SBML_DOTkSBML_DOT__peg_._1590 or 47715__SBML_DOTkSBML_DOT__peg_._1590

2. beta-D-Glucose:NADP+ 1-oxoreductase, EC 1.1.1.119, 1.1.1.47
   NADP + beta-D-Glucose ⇌ NADPH + H+ + Gluconolactone  (cytosol)
   Genes: 47715__SBML_DOTkSBML_DOT__peg_._1590 or 47715__SBML_DOTkSBML_DOT__peg_._1590

3. ATP:D-ribose 5-phosphotransferase, EC 2.7.1.15
   ATP + D-Ribose ⇌ ADP + H+ + ribose-5-phosphate  (cytosol)
   Genes: 47715__SBML_DOTkSBML_DOT__peg_._90

4. ATP:D-ribose-5-phosphate diphosphotransferase, EC 2.7.6.1
   ATP + ribose-5-phosphate ⇌ AMP + H+ + PRPP  (cytosol)
   Genes: 47715__SBML_DOTkSBML_DOT__peg_._1325 or 47715__SBML_DOTkSBML_DOT__peg_._867

5. D-Ribose 1,5-phosphomutase, EC 5.4.2.2, 5.4.2.7
   Ribose 1-phosphate ⇌ ribose-5-phosphate  (cytosol)
   Genes: (47715__SBML_DOTkSBML_DOT__peg_._2288 or 47715__SBML_DOTkSBML_DOT__peg_._27) or 47715__SBML_DOTkSBML_DOT__peg_._1091

6. ATP:2-dehydro-3-deoxy-D-gluconate 6-phosphotransferase, EC 2.7.1.178, 2.7.1.45
   ATP + 2-keto-3-deoxygluconate ⇌ ADP + H+ + 2-Keto-3-deoxy-6-phosphogluconate  (cytosol)
   Genes: 47715__SBML_DOTkSBML_DOT__peg_._2819 or 47715__SBML_DOTkSBML_DOT__peg_._82

7. 2-dehydro-3-deoxy-D-gluconate-6-phosphate D-glyceraldehyde-3-phosphate-lyase, EC 4.1.2.-, 4.1.2.14
   2-Keto-3-deoxy-6-phosphogluconate ⇌ Pyruvate + Glyceraldehyde3-phosphate  (cytosol)
   Genes: (47715__SBML_DOTkSBML_DOT__peg_._560 or 47715__SBML_DOTkSBML_DOT__peg_._561 or 47715__SBML_DOTkSBML_DOT__peg_._683 or 47715__SBML_DOTkSBML_DOT__peg_._691) and (47715__SBML_DOTkSBML_DOT__peg_._561 or 47715__SBML_DOTkSBML_DOT__peg_._691)

8. sedoheptulose-7-phosphate:D-glyceraldehyde-3-phosphate glyceronetransferase, EC 2.2.1.2
   Glyceraldehyde3-phosphate + Sedoheptulose7-phosphate ⇌ D-fructose-6-phosphate + D-Erythrose4-phosphate  (cytosol)
   Genes: 47715__SBML_DOTkSBML_DOT__peg_._1814

9. 2-deoxy-D-ribose-5-phosphate acetaldehyde-lyase (D-glyceraldehyde-3-phosphate-forming), EC 4.1.2.4
   deoxyribose-5-phosphate ⇌ Acetaldehyde + Glyceraldehyde3-phosphate  (cytosol)
   Genes: 47715__SBML_DOTkSBML_DOT__peg_._26 or 47715__SBML_DOTkSBML_DOT__peg_._728

10. ATP:(R)-glycerate 2-phosphotransferase, EC 2.7.1.-, 2.7.1.165, 2.7.1.31
   ATP + Glycerate ⇌ ADP + H+ + 2-Phospho-D-glycerate  (cytosol)
   Genes: 47715__SBML_DOTkSBML_DOT__peg_._2898

11. 2-Deoxy-D-ribose 1-phosphate 1,5-phosphomutase, EC 5.4.2.7
   deoxyribose-1-phosphate ⇌ deoxyribose-5-phosphate  (cytosol)
   Genes: 47715__SBML_DOTkSBML_DOT__peg_._2288 or 47715__SBML_DOTkSBML_DOT__peg_._27

12. Deoxyribokinase, EC 2.7.1.15
   ADP + H+ + deoxyribose-5-phosphate ⇌ ATP + Thyminose  (cytosol)
   Genes: 47715__SBML_DOTkSBML_DOT__peg_._90

13. ATP:D-Gluconate 6-phosphotransferase, EC 2.7.1.12
   ATP + GLCN ⇌ ADP + H+ + 6-Phospho-D-gluconate  (cytosol)
   Genes: 47715__SBML_DOTkSBML_DOT__peg_._209 or 47715__SBML_DOTkSBML_DOT__peg_._209

14. 6-Phospho-D-gluconate:NADP+ 2-oxidoreductase (decarboxylating), EC 1.1.1.351, 1.1.1.44
   NADP + 6-Phospho-D-gluconate → NADPH + CO2 + D-Ribulose5-phosphate  (cytosol)
   Genes: 47715__SBML_DOTkSBML_DOT__peg_._210 or 47715__SBML_DOTkSBML_DOT__peg_._2564

15. D-Ribulose-5-phosphate 3-epimerase, EC 5.1.3.1
   D-Ribulose5-phosphate ⇌ D-Xylulose5-phosphate  (cytosol)
   Genes: 47715__SBML_DOTkSBML_DOT__peg_._471 or 47715__SBML_DOTkSBML_DOT__peg_._636

16. D-Xylulose 5-phosphate D-glyceraldehyde-3-phosphate-lyase (adding phosphate; acetyl-phosphate-forming), EC 4.1.2.22, 4.1.2.9
   Phosphate + D-Xylulose5-phosphate → H2O + Glyceraldehyde3-phosphate + Acetylphosphate  (cytosol)
   Genes: 47715__SBML_DOTkSBML_DOT__peg_._1953

17. beta-D-Glucose-6-phosphate:NADP+ 1-oxoreductase, EC 1.1.1.49
   NADP + beta-D-Glucose 6-phosphate ⇌ NADPH + H+ + 6-phospho-D-glucono-1-5-lactone  (cytosol)
   Genes: 47715__SBML_DOTkSBML_DOT__peg_._187

18. 6-Phospho-D-glucono-1,5-lactone lactonohydrolase, EC 3.1.1.31
   H2O + 6-phospho-D-glucono-1-5-lactone → H+ + 6-Phospho-D-gluconate  (cytosol)
   Genes: 47715__SBML_DOTkSBML_DOT__peg_._1009

Genes: 47715__SBML_DOTkSBML_DOT__peg_._1590, 47715__SBML_DOTkSBML_DOT__peg_._560, 47715__SBML_DOTkSBML_DOT__peg_._561, 47715__SBML_DOTkSBML_DOT__peg_._683, 47715__SBML_DOTkSBML_DOT__peg_._691, 47715__SBML_DOTkSBML_DOT__peg_._90, 47715__SBML_DOTkSBML_DOT__peg_._2819, 47715__SBML_DOTkSBML_DOT__peg_._82, 47715__SBML_DOTkSBML_DOT__peg_._471, 47715__SBML_DOTkSBML_DOT__peg_._636, 47715__SBML_DOTkSBML_DOT__peg_._2898, 47715__SBML_DOTkSBML_DOT__peg_._1009, 47715__SBML_DOTkSBML_DOT__peg_._1814, 47715__SBML_DOTkSBML_DOT__peg_._2288, 47715__SBML_DOTkSBML_DOT__peg_._27, 47715__SBML_DOTkSBML_DOT__peg_._26, 47715__SBML_DOTkSBML_DOT__peg_._728, 47715__SBML_DOTkSBML_DOT__peg_._1325, 47715__SBML_DOTkSBML_DOT__peg_._867, 47715__SBML_DOTkSBML_DOT__peg_._210, 47715__SBML_DOTkSBML_DOT__peg_._2564, 47715__SBML_DOTkSBML_DOT__peg_._1953, 47715__SBML_DOTkSBML_DOT__peg_._209, 47715__SBML_DOTkSBML_DOT__peg_._187, 47715__SBML_DOTkSBML_DOT__peg_._1091